Central Metabolism in an organism or community that the file does not name
Subsystem of 4A10 (sirno/niche_expansion_data), a genome-scale metabolic model of an organism or community that the file does not name. It holds 4 reactions and 5 genes.
The model file names no subsystems; reactions are grouped by the subsystem or pathway that their identifiers have in BiGG, VMH, KEGG or MetaCyc, so a group may be only a fragment of its pathway.

1. Glycerol-3-phosphate dehydrogenase (FAD), EC 1.1.99.5
   Flavin adenine dinucleotide oxidized + Glycerol 3-phosphate → Dihydroxyacetone phosphate + Flavin adenine dinucleotide reduced  (cytosol)
   Genes: SEED_fig_1060_7_peg_1432

2. Inositol 2-dehydrogenase, EC 1.1.1.18
   Myo-Inositol + Nicotinamide adenine dinucleotide → H+ + Nicotinamide adenine dinucleotide - reduced + 2-Inosose  (cytosol)
   Genes: SEED_fig_1060_7_peg_2038

3. 3-oxoacid CoA-transferase (Succinyl-CoA: acetoacetate), EC 2.8.3.5
   Acetoacetate + Succinyl-CoA → Acetoacetyl-CoA + Succinate  (cytosol)
   Genes: SEED_fig_1060_7_peg_2321 or SEED_fig_1060_7_peg_2322 or (SEED_fig_1060_7_peg_2321 and SEED_fig_1060_7_peg_2322)

4. Pyruvate,phosphate dikinase., EC 2.7.9.1
   ATP + Phosphate + Pyruvate → AMP + H+ + Phosphoenolpyruvate + Diphosphate  (cytosol)
   Genes: SEED_fig_1060_7_peg_2361